# De Novo Triacylglycerol Biosynthesis TG(20:0/20:3(8Z,11Z,14Z)/22:6(4Z,7Z,10Z,13Z,16Z,19Z)) (SMP0076254, PW077270)

Organism: Bos taurus
Category: Metabolic

## Description
A triglyceride (TG, triacylglycerol, TAG, or triacylglyceride) is an ester derived from glycerol and three fatty acids. Triglycerides are the main constituents of body fat in humans and other animals, as well as vegetable fat. They are also present in the blood to enable the bidirectional transference of adipose fat and blood glucose from the liver, and are a major component of human skin oils (Wikipedia). De novo biosynthesis of triglycerides is also known as the phosphatidic acid pathway, and it is mainly associated with the liver and adipose tissue. All membrane-localized enzymes are coloured dark green in the image. First, dihydroxyacetone phosphate (or glycerone phosphate) from glycolysis is used by the cytosolic enzyme glycerol-3-phosphate dehydrogenase [NAD(+)] to synthesize sn-glycerol 3-phosphate. Second, the mitochondrial outer membrane enzyme glycerol-3-phosphate acyltransferase esterifies an acyl-group to the sn-1 position of sn-glycerol 3-phosphate to form 1-acyl-sn-glycerol 3-phosphate (lysophosphatidic acid or LPA). The next three steps are localized to the endoplasmic reticulum membrane. The enzyme 1-acyl-sn-glycerol-3-phosphate acyltransferase converts LPA into phosphatidic acid (1,2-diacyl-sn-glycerol 3-phosphate) by esterifying an acyl-group to the sn-2 position of the glycerol backbone. Next, magnesium-dependent phosphatidate phosphatase catalyzes the conversion of phosphatidic acid into diacylglycerol. Last, the enzyme diacylglycerol O-acyltransferase synthesizes triacylglycerol from diacylglycerol and a fatty acyl-CoA.

## Reactions
1. NADH + Dihydroxyacetone phosphate + Hydrogen Ion => NAD + Glycerol 3-phosphate; enzyme: Glycerol-3-phosphate dehydrogenase [NAD(+)], cytoplasmic (GPD1)
2. Eicosanoyl-CoA + Glycerol 3-phosphate => Coenzyme A + LPA(20:0/0:0); enzyme: Dihydroxyacetone phosphate acyltransferase (GNPAT)
3. Transport: LPA(20:0/0:0) [Mitochondrial Outer Membrane] => LPA(20:0/0:0) [Endoplasmic Reticulum Membrane]
4. LPA(20:0/0:0) + Dihomo-gamma-Linolenoyl-CoA => Coenzyme A + PA(20:0/20:3(8Z,11Z,14Z)); enzyme: 1-acyl-sn-glycerol-3-phosphate acyltransferase alpha (AGPAT1)
5. Water + PA(20:0/20:3(8Z,11Z,14Z)) => DG(20:0/20:3(8Z,11Z,14Z)/0:0) + Phosphate; enzyme: Lipin 1 (LPIN1)
6. DG(20:0/20:3(8Z,11Z,14Z)/0:0) + Docosahexaenoyl-CoA => Coenzyme A + TG(20:0/20:3(8Z,11Z,14Z)/22:6(4Z,7Z,10Z,13Z,16Z,19Z)); enzyme: Diacylglycerol O-acyltransferase 1 (DGAT1)

## Linked pathways
Glycolysis via Dihydroxyacetone phosphate

## Proteins
Glycerol-3-phosphate dehydrogenase [NAD(+)], cytoplasmic (GPD1, Q5EA88); Dihydroxyacetone phosphate acyltransferase (GNPAT, A4IF87); Lipin 1 (LPIN1, E1BPE8); Diacylglycerol O-acyltransferase 1 (DGAT1, Q8MK44); 1-acyl-sn-glycerol-3-phosphate acyltransferase alpha (AGPAT1, Q95JH2)

## Metabolites
Coenzyme A; DG(20:0/20:3(8Z,11Z,14Z)/0:0); Dihomo-gamma-Linolenoyl-CoA; Dihydroxyacetone phosphate; Docosahexaenoyl-CoA; Eicosanoyl-CoA; Glycerol 3-phosphate; Hydrogen Ion; LPA(20:0/0:0); NAD; NADH; PA(20:0/20:3(8Z,11Z,14Z)); Phosphate; TG(20:0/20:3(8Z,11Z,14Z)/22:6(4Z,7Z,10Z,13Z,16Z,19Z)); Water